L-valine degradation I in an organism or community that the file does not name
Subsystem of CH (cumbof/muODE), a genome-scale metabolic model of an organism or community that the file does not name. It holds 3 reactions.

reaction | equation | compartment | EC | gene rule | PMID
L-Leucine:2-oxoglutarate aminotransferase | 2-Oxoglutarate + L-Leucine <=> L-Glutamate + 4MOP | cytosol | 2.6.1.42 | - | -
L-Valine:2-oxoglutarate aminotransferase | 2-Oxoglutarate + L-Valine <=> L-Glutamate + 3-Methyl-2-oxobutanoate | cytosol | 2.6.1.42 | - | -
L-Isoleucine:2-oxoglutarate aminotransferase | 2-Oxoglutarate + L-Isoleucine <=> L-Glutamate + 3MOP | cytosol | 2.6.1.42 | - | -